A KEGG organism pathway
Organism: Listeria monocytogenes WSLC1001 (serotype 1/2a) (Prokaryotes > Bacteria > Bacilli > Listeria)
Projected from a reference pathway through KEGG orthologs, so not all of it need apply to this organism.

## Reaction sequence 1 (genes listed for only part of it)
(1) L-Aspartate => 4-Phospho-L-aspartate. ATP + L-Aspartate <=> ADP + 4-Phospho-L-aspartate (R00480, EC 2.7.2.4). Catalysed by aspartate kinase: AX10_14680, AX10_01260, AX10_05935.
(2) 4-Phospho-L-aspartate => L-Aspartate 4-semialdehyde. L-Aspartate 4-semialdehyde + Orthophosphate + NADP+ <=> 4-Phospho-L-aspartate + NADPH + H+ (R02291, EC 1.2.1.11). Catalysed by aspartate-semialdehyde dehydrogenase: AX10_01265.
(3) L-Aspartate 4-semialdehyde <=> L-Homoserine. L-Homoserine + NAD+ <=> L-Aspartate 4-semialdehyde + NADH + H+ (R01773, EC 1.1.1.3). Catalysed by homoserine dehydrogenase: AX10_06805. Alternatively: L-Homoserine + NADP+ <=> L-Aspartate 4-semialdehyde + NADPH + H+ (R01775, EC 1.1.1.3). Catalysed by homoserine dehydrogenase: AX10_06805.
(4) L-Homoserine <=> O-Succinyl-L-homoserine. Succinyl-CoA + L-Homoserine <=> CoA + O-Succinyl-L-homoserine (R01777, EC 2.3.1.46). Catalysed by homoserine O-acetyltransferase/O-succinyltransferase: AX10_11490.
(5) O-Succinyl-L-homoserine => L-Cystathionine. O-Succinyl-L-homoserine + L-Cysteine <=> L-Cystathionine + Succinate (R03260, EC 2.5.1.48). Catalysed by cystathionine gamma-synthase: AX10_02495.
(6) From the product of step 3: L-Homoserine => O-Phospho-L-homoserine. ATP + L-Homoserine <=> ADP + O-Phospho-L-homoserine (R01771, EC 2.7.1.39). Catalysed by homoserine kinase: AX10_06795.
(7) O-Phospho-L-homoserine => L-Cystathionine. Reaction R13363. No gene is listed for this step.
(8) L-Cystathionine => L-Homocysteine. L-Cystathionine + H2O <=> L-Homocysteine + Ammonia + Pyruvate (R01286, EC 4.4.1.13). Catalysed by cysteine-S-conjugate beta-lyase: AX10_02490; cysteine-S-conjugate beta-lyase: AX10_05915.
(9) L-Homocysteine => L-Methionine. 5-Methyltetrahydrofolate + L-Homocysteine <=> Tetrahydrofolate + L-Methionine (R00946, EC 2.1.1.13). Catalysed by methionine synthase / methylenetetrahydrofolate reductase (NADH): AX10_02485. Alternatively: 5-Methyltetrahydropteroyltri-L-glutamate + L-Homocysteine <=> Tetrahydropteroyltri-L-glutamate + L-Methionine (R04405, EC 2.1.1.14). Catalysed by 5-methyltetrahydropteroyltriglutamate--homocysteine methyltransferase: AX10_02500.

## Reaction sequence 2
(1) L-Serine <=> O-Acetyl-L-serine. L-Serine + Acetyl-CoA <=> O-Acetyl-L-serine + CoA (R00586, EC 2.3.1.30). Catalysed by serine O-acetyltransferase: AX10_09720.
(2) O-Acetyl-L-serine + Hydrogen sulfide => L-Cysteine. O-Acetyl-L-serine + Hydrogen sulfide <=> L-Cysteine + Acetate (R00897, EC 2.5.1.47). Catalysed by cysteine synthase: AX10_09570.

## Reaction sequence 3 (genes listed for only part of it)
(1) L-Methionine => S-Adenosyl-L-methionine. Orthophosphate + Diphosphate + S-Adenosyl-L-methionine <=> ATP + L-Methionine + H2O (R00177, EC 2.5.1.6). Catalysed by S-adenosylmethionine synthetase: AX10_02415.
(2) S-Adenosyl-L-methionine => S-Adenosyl-L-homocysteine. Reaction R10404. No gene is listed for this step.
(3) S-Adenosyl-L-homocysteine => S-Ribosyl-L-homocysteine. S-Adenosyl-L-homocysteine + H2O <=> S-Ribosyl-L-homocysteine + Adenine (R00194, EC 3.2.2.9). Catalysed by adenosylhomocysteine nucleosidase: AX10_01550.
(4) S-Ribosyl-L-homocysteine => L-Homocysteine. S-Ribosyl-L-homocysteine <=> (S)-4,5-Dihydroxypentane-2,3-dione + L-Homocysteine (R01291, EC 4.4.1.21). Catalysed by S-ribosylhomocysteine lyase: AX10_00515.
(5) L-Homocysteine => L-Cystathionine. Reaction R10305. No gene is listed for this step.
(6) L-Cystathionine <=> L-Cysteine. Reaction R01001. No gene is listed for this step.

## Further reactions
- 5'-Methylthioadenosine => 5-Methylthio-D-ribose. 5'-Methylthioadenosine + H2O <=> Adenine + 5-Methylthio-D-ribose (R01401, EC 3.2.2.9). Catalysed by adenosylhomocysteine nucleosidase: AX10_01550.
- 4-Methylthio-2-oxobutanoic acid <=> L-Methionine. L-Glutamine + 4-Methylthio-2-oxobutanoic acid <=> 2-Oxoglutaramate + L-Methionine (R12507, EC 2.6.1.117). Catalysed by L-glutamine---4-(methylsulfanyl)-2-oxobutanoate aminotransferase: AX10_09970.
- Methanethiol => L-Methionine. O-Acetyl-L-homoserine + Methanethiol <=> L-Methionine + Acetate (R00651, EC 2.5.1.49). Catalysed by O-acetylhomoserine (thiol)-lyase: AX10_11495.
- L-Homoserine => O-Acetyl-L-homoserine. Acetyl-CoA + L-Homoserine <=> CoA + O-Acetyl-L-homoserine (R01776, EC 2.3.1.31). Catalysed by homoserine O-acetyltransferase/O-succinyltransferase: AX10_11490.
- O-Acetyl-L-homoserine => L-Homocysteine. O-Acetyl-L-homoserine + Hydrogen sulfide <=> L-Homocysteine + Acetate (R01287, EC 2.5.1.49). Catalysed by O-acetylhomoserine (thiol)-lyase: AX10_11495.
- O-Acetyl-L-homoserine => L-Homocysteine. O-Acetyl-L-homoserine + Thiosulfate + Thioredoxin + H+ <=> L-Homocysteine + Sulfite + Thioredoxin disulfide + Acetate (R02026). Catalysed by cystathionine gamma-synthase: AX10_02495; O-acetylhomoserine (thiol)-lyase: AX10_11495.
- O-Acetyl-L-homoserine => L-Cystathionine. O-Acetyl-L-homoserine + L-Cysteine <=> L-Cystathionine + Acetate (R03217, EC 2.5.1.48). Catalysed by cystathionine gamma-synthase: AX10_02495.
- O-Succinyl-L-homoserine => 2-Oxobutanoate. O-Succinyl-L-homoserine + H2O <=> 2-Oxobutanoate + Succinate + Ammonia (R00999, EC 2.5.1.48). Catalysed by cystathionine gamma-synthase: AX10_02495.
- 2-Oxobutanoate <=> (S)-2-Aminobutanoate. (S)-2-Aminobutanoate + 2-Oxoglutarate <=> 2-Oxobutanoate + L-Glutamate (R10991, EC 2.6.1.42). Catalysed by branched-chain amino acid aminotransferase: AX10_13460.
- (S)-2-Aminobutanoate => gamma-L-Glutamyl-L-2-aminobutyrate. ATP + L-Glutamate + (S)-2-Aminobutanoate <=> ADP + Orthophosphate + gamma-L-Glutamyl-L-2-aminobutyrate (R10993, EC 6.3.2.2). Catalysed by glutamate---cysteine ligase: AX10_08035.
- O-Succinyl-L-homoserine => L-Homocysteine. O-Succinyl-L-homoserine + Hydrogen sulfide <=> L-Homocysteine + Succinate (R01288, EC 2.5.1.48). Catalysed by cystathionine gamma-synthase: AX10_02495.
- L-Cysteine <=> Pyruvate. L-Cysteine + H2O <=> Hydrogen sulfide + Pyruvate + Ammonia (R00782, EC 4.4.1.13). Catalysed by cysteine-S-conjugate beta-lyase: AX10_02490; cysteine-S-conjugate beta-lyase: AX10_05915.
- 3-Sulfino-L-alanine => 3-Sulfinylpyruvate. 3-Sulfino-L-alanine + 2-Oxoglutarate <=> 3-Sulfinylpyruvate + L-Glutamate (R02619, EC 2.6.1.1). Catalysed by aspartate aminotransferase: AX10_03725.
- Mercaptopyruvate => 3-Mercaptolactate. 3-Mercaptolactate + NAD+ <=> Mercaptopyruvate + NADH + H+ (R03104, EC 1.1.1.27). Catalysed by L-lactate dehydrogenase: AX10_02430, ldh (AX10_09505), AX10_01750.
- L-Cysteine <=> Mercaptopyruvate. L-Cysteine + 2-Oxoglutarate <=> Mercaptopyruvate + Glutamate (R00896, EC 2.6.1.1). Catalysed by aspartate aminotransferase: AX10_03725.
- L-Cysteate <=> 3-Sulfopyruvate. L-Cysteate + 2-Oxoglutarate <=> 3-Sulfopyruvate + L-Glutamate (R02433, EC 2.6.1.1). Catalysed by aspartate aminotransferase: AX10_03725.
- L-Cystine => Thiocysteine. L-Cystine + H2O <=> Pyruvate + Ammonia + Thiocysteine (R02408, EC 4.4.1.13). Catalysed by cysteine-S-conjugate beta-lyase: AX10_02490; cysteine-S-conjugate beta-lyase: AX10_05915.
- L-Serine => Dehydroalanine. L-Serine <=> Dehydroalanine + H2O (R00590, EC 4.3.1.17). Catalysed by L-serine dehydratase: AX10_03295, AX10_03300.
- O-Phospho-L-serine <=> 3-Phosphonooxypyruvate. O-Phospho-L-serine + 2-Oxoglutarate <=> 3-Phosphonooxypyruvate + L-Glutamate (R04173, EC 2.6.1.52). Catalysed by phosphoserine aminotransferase: AX10_08310.
- 3-Phosphonooxypyruvate <=> 3-Phospho-D-glycerate. 3-Phospho-D-glycerate + NAD+ <=> 3-Phosphonooxypyruvate + NADH + H+ (R01513, EC 1.1.1.95). Catalysed by D-3-phosphoglycerate dehydrogenase / 2-oxoglutarate reductase: AX10_08305.
- O-Phospho-L-serine => L-Cysteine. O-Phospho-L-serine + Hydrogen sulfide <=> L-Cysteine + Orthophosphate (R07274, EC 2.5.1.47). Catalysed by cysteine synthase: AX10_09570.
- L-Methionine S-oxide => L-Methionine. L-Methionine + Thioredoxin disulfide + H2O <=> L-Methionine S-oxide + Thioredoxin (R02025, EC 1.8.4.14). Catalysed by L-methionine (R)-S-oxide reductase: AX10_02060.

This pathway is Cysteine and methionine metabolism - Listeria monocytogenes WSLC1001 (serotype 1/2a).
KEGG pathway lmow00270
Class: Metabolism > Amino acid metabolism

## Modules complete in this genome
- Cysteine biosynthesis, serine => cysteine (M00021)
- Methionine biosynthesis, aspartate => homoserine => methionine (M00017)
